Transport, Inner Membrane in an organism or community that the file does not name (part 2 of 2)
Subsystem of GCF_001423465 (apachecolab/GEM-Generation-Pipeline), a genome-scale metabolic model of an organism or community that the file does not name. It holds 266 reactions and 269 genes.
The model file names no subsystems; reactions are grouped by the subsystem or pathway that their identifiers have in BiGG, VMH, KEGG or MetaCyc, so a group may be only a fragment of its pathway.

- ATP [cytosol] + H2O [cytosol] + 1,2-dioctadec-11-enoyl-sn-glycerol 3-phosphate [cytosol] -> ADP [cytosol] + H+ [cytosol] + 1,2-dioctadec-11-enoyl-sn-glycerol 3-phosphate [periplasm] + Phosphate [cytosol]. Phosphatidate transport via ABC system (n-C18:1, periplasm), encoded by WP_049861144.1 or WP_049862460.1 or WP_056843210.1 or WP_236707032.1. MetaNetX MNXR102310.
- ATP [cytosol] + H2O [cytosol] + Phosphatidylethanolamine (didodecanoyl, n-C12:0) [cytosol] -> ADP [cytosol] + H+ [cytosol] + Phosphatidylethanolamine (didodecanoyl, n-C12:0) [periplasm] + Phosphate [cytosol]. Phosphatidylethanolamine transport via ABC system (n-C12:0, periplasm), encoded by WP_049861144.1 or WP_049862460.1 or WP_056843210.1 or WP_236707032.1. MetaNetX MNXR102441.
- ATP [cytosol] + H2O [cytosol] + Phosphatidylethanolamine (ditetradec-7-enoyl, n-C14:1) [cytosol] -> ADP [cytosol] + H+ [cytosol] + Phosphatidylethanolamine (ditetradec-7-enoyl, n-C14:1) [periplasm] + Phosphate [cytosol]. Phosphatidylethanolamine transport via ABC system (n-C14:1, periplasm), encoded by WP_049861144.1 or WP_049862460.1 or WP_056843210.1 or WP_236707032.1. MetaNetX MNXR102443.
- ATP [cytosol] + H2O [cytosol] + Phosphatidylethanolamine (dihexadecanoyl, n-C16:0) [cytosol] -> ADP [cytosol] + H+ [cytosol] + Phosphatidylethanolamine (dihexadecanoyl, n-C16:0) [periplasm] + Phosphate [cytosol]. Phosphatidylethanolamine transport via ABC system (n-C16:0, periplasm), encoded by WP_049861144.1 or WP_049862460.1 or WP_056843210.1 or WP_236707032.1. MetaNetX MNXR102444.
- ATP [cytosol] + H2O [cytosol] + Phosphatidylethanolamine (dihexadec-9enoyl, n-C16:1) [cytosol] -> ADP [cytosol] + H+ [cytosol] + Phosphatidylethanolamine (dihexadec-9enoyl, n-C16:1) [periplasm] + Phosphate [cytosol]. Phosphatidylethanolamine transport via ABC system (n-C16:1, periplasm), encoded by WP_049861144.1 or WP_049862460.1 or WP_056843210.1 or WP_236707032.1. MetaNetX MNXR102445.
- ATP [cytosol] + H2O [cytosol] + Phosphatidylethanolamine (dioctadecanoyl, n-C18:0) [cytosol] -> ADP [cytosol] + H+ [cytosol] + Phosphatidylethanolamine (dioctadecanoyl, n-C18:0) [periplasm] + Phosphate [cytosol]. Phosphatidylethanolamine transport via ABC system (n-C18:0, periplasm), encoded by WP_049861144.1 or WP_049862460.1 or WP_056843210.1 or WP_236707032.1. MetaNetX MNXR102450.
- ATP [cytosol] + H2O [cytosol] + Phosphatidylethanolamine (dioctadec-11-enoyl, n-C18:1) [cytosol] -> ADP [cytosol] + H+ [cytosol] + Phosphatidylethanolamine (dioctadec-11-enoyl, n-C18:1) [periplasm] + Phosphate [cytosol]. Phosphatidylethanolamine transport via ABC system (n-C18:1, periplasm), encoded by WP_049861144.1 or WP_049862460.1 or WP_056843210.1 or WP_236707032.1. MetaNetX MNXR102459.
- ATP [cytosol] + H2O [cytosol] + Phosphatidylglycerol (didodecanoyl, n-C12:0) [cytosol] -> ADP [cytosol] + H+ [cytosol] + Phosphatidylglycerol (didodecanoyl, n-C12:0) [periplasm] + Phosphate [cytosol]. Phosphatidylglycerol transport via ABC system (n-C12:0, periplasm), encoded by WP_049861144.1 or WP_049862460.1 or WP_056843210.1 or WP_236707032.1. MetaNetX MNXR102516.
- ATP [cytosol] + H2O [cytosol] + Phosphatidylglycerol (ditetradecanoyl, n-C14:0) [cytosol] -> ADP [cytosol] + H+ [cytosol] + Phosphatidylglycerol (ditetradecanoyl, n-C14:0) [periplasm] + Phosphate [cytosol]. Phosphatidylglycerol transport via ABC system (n-C14:0, periplasm), encoded by WP_049861144.1 or WP_049862460.1 or WP_056843210.1 or WP_236707032.1. MetaNetX MNXR102517.
- ATP [cytosol] + H2O [cytosol] + Phosphatidylglycerol (ditetradec-7-enoyl, n-C14:1) [cytosol] -> ADP [cytosol] + H+ [cytosol] + Phosphatidylglycerol (ditetradec-7-enoyl, n-C14:1) [periplasm] + Phosphate [cytosol]. Phosphatidylglycerol transport via ABC system (n-C14:1, periplasm), encoded by WP_049861144.1 or WP_049862460.1 or WP_056843210.1 or WP_236707032.1. MetaNetX MNXR102518.
- ATP [cytosol] + H2O [cytosol] + Phosphatidylglycerol (dihexadecanoyl, n-C16:0) [cytosol] -> ADP [cytosol] + H+ [cytosol] + Phosphatidylglycerol (dihexadecanoyl, n-C16:0) [periplasm] + Phosphate [cytosol]. Phosphatidylglycerol transport via ABC system (n-C16:0, periplasm), encoded by WP_049861144.1 or WP_049862460.1 or WP_056843210.1 or WP_236707032.1. MetaNetX MNXR102519.
- ATP [cytosol] + H2O [cytosol] + Phosphatidylglycerol (dihexadec-9-enoyl, n-C16:1) [cytosol] -> ADP [cytosol] + H+ [cytosol] + Phosphatidylglycerol (dihexadec-9-enoyl, n-C16:1) [periplasm] + Phosphate [cytosol]. Phosphatidylglycerol transport via ABC system (n-C16:1, periplasm), encoded by WP_049861144.1 or WP_049862460.1 or WP_056843210.1 or WP_236707032.1. MetaNetX MNXR102520.
- ATP [cytosol] + H2O [cytosol] + Phosphatidylglycerol (dioctadecanoyl, n-C18:0) [cytosol] -> ADP [cytosol] + H+ [cytosol] + Phosphatidylglycerol (dioctadecanoyl, n-C18:0) [periplasm] + Phosphate [cytosol]. Phosphatidylglycerol transport via ABC system (n-C18:0, periplasm), encoded by WP_049861144.1 or WP_049862460.1 or WP_056843210.1 or WP_236707032.1. MetaNetX MNXR102521.
- ATP [cytosol] + H2O [cytosol] + Phosphatidylglycerol (dioctadec-11-enoyl, n-C18:1) [cytosol] -> ADP [cytosol] + H+ [cytosol] + Phosphatidylglycerol (dioctadec-11-enoyl, n-C18:1) [periplasm] + Phosphate [cytosol]. Phosphatidylglycerol transport via ABC system (n-C18:1, periplasm), encoded by WP_049861144.1 or WP_049862460.1 or WP_056843210.1 or WP_236707032.1. MetaNetX MNXR102524.
- ATP [cytosol] + H2O [cytosol] + Phosphatidylglycerophosphate (didodecanoyl, n-C12:0) [cytosol] -> ADP [cytosol] + H+ [cytosol] + Phosphatidylglycerophosphate (didodecanoyl, n-C12:0) [periplasm] + Phosphate [cytosol]. Phosphatidylglycerophosphate transport via ABC system (n-C12:0, periplasm), encoded by WP_049861144.1 or WP_049862460.1 or WP_056843210.1 or WP_236707032.1. MetaNetX MNXR102550.
- ATP [cytosol] + H2O [cytosol] + Phosphatidylglycerophosphate (ditetradecanoyl, n-C14:0) [cytosol] -> ADP [cytosol] + H+ [cytosol] + Phosphatidylglycerophosphate (ditetradecanoyl, n-C14:0) [periplasm] + Phosphate [cytosol]. Phosphatidylglycerophosphate transport via ABC system (n-C14:0, periplasm), encoded by WP_049861144.1 or WP_049862460.1 or WP_056843210.1 or WP_236707032.1. MetaNetX MNXR102551.
- ATP [cytosol] + H2O [cytosol] + Phosphatidylglycerophosphate (ditetradec-7-enoyl, n-C14:1) [cytosol] -> ADP [cytosol] + H+ [cytosol] + Phosphatidylglycerophosphate (ditetradec-7-enoyl, n-C14:1) [periplasm] + Phosphate [cytosol]. Phosphatidylglycerophosphate transport via ABC system (n-C14:1, periplasm), encoded by WP_049861144.1 or WP_049862460.1 or WP_056843210.1 or WP_236707032.1. MetaNetX MNXR102552.
- ATP [cytosol] + H2O [cytosol] + Phosphatidylglycerophosphate (dihexadecanoyl, n-C16:0) [cytosol] -> ADP [cytosol] + H+ [cytosol] + Phosphatidylglycerophosphate (dihexadecanoyl, n-C16:0) [periplasm] + Phosphate [cytosol]. Phosphatidylglycerophosphate transport via ABC system (n-C16:0, periplasm), encoded by WP_049861144.1 or WP_049862460.1 or WP_056843210.1 or WP_236707032.1. MetaNetX MNXR102553.
- ATP [cytosol] + H2O [cytosol] + Phosphatidylglycerophosphate (dihexadec-9-enoyl, n-C16:1) [cytosol] -> ADP [cytosol] + H+ [cytosol] + Phosphatidylglycerophosphate (dihexadec-9-enoyl, n-C16:1) [periplasm] + Phosphate [cytosol]. Phosphatidylglycerophosphate transport via ABC system (n-C16:1, periplasm), encoded by WP_049861144.1 or WP_049862460.1 or WP_056843210.1 or WP_236707032.1. MetaNetX MNXR102554.
- ATP [cytosol] + H2O [cytosol] + Phosphatidylglycerophosphate (dioctadecanoyl, n-C18:0) [cytosol] -> ADP [cytosol] + H+ [cytosol] + Phosphatidylglycerophosphate (dioctadecanoyl, n-C18:0) [periplasm] + Phosphate [cytosol]. Phosphatidylglycerophosphate transport via ABC system (n-C18:0, periplasm), encoded by WP_049861144.1 or WP_049862460.1 or WP_056843210.1 or WP_236707032.1. MetaNetX MNXR102555.
- ATP [cytosol] + H2O [cytosol] + Phosphatidylglycerophosphate (dioctadec-11-enoyl, n-C18:1) [cytosol] -> ADP [cytosol] + H+ [cytosol] + Phosphatidylglycerophosphate (dioctadec-11-enoyl, n-C18:1) [periplasm] + Phosphate [cytosol]. Phosphatidylglycerophosphate transport via ABC system (n-C18:1, periplasm), encoded by WP_049861144.1 or WP_049862460.1 or WP_056843210.1 or WP_236707032.1. MetaNetX MNXR102558.
- ATP [cytosol] + H2O [cytosol] + Protoheme [cytosol] -> ADP [cytosol] + H+ [cytosol] + Protoheme [periplasm] + Phosphate [cytosol]. Protoheme transport via ABC system (periplasm) (EC 3.6.3.41), encoded by WP_049858765.1 or (WP_056843527.1 and WP_056843528.1 and WP_177331298.1). Rhea 19261, 19262; MetaNetX MNXR102624.
- H+ [periplasm] + Propionate (n-C3:0) [periplasm] -> H+ [cytosol] + Propionate (n-C3:0) [cytosol]. H+/Propionate symporter (periplasm), encoded by WP_162240103.1. MetaNetX MNXR103092.
- Sodium [periplasm] + Propionate (n-C3:0) [periplasm] -> Sodium [cytosol] + Propionate (n-C3:0) [cytosol]. Na+/Propionate symporter (periplasm), encoded by WP_162240103.1. MetaNetX MNXR103093.
- ATP [cytosol] + H2O [cytosol] + L-Prolinylglycine [periplasm] -> ADP [cytosol] + H+ [cytosol] + Phosphate [cytosol] + L-Prolinylglycine [cytosol]. L-Prolinylglycine (Pro-Gly) transport via ABC system (periplasm), encoded by (WP_056842653.1 and WP_082484729.1) or (WP_056842654.1 and WP_056844790.1 and WP_082484729.1) or (WP_056842626.1 and WP_056842654.1 and WP_056845188.1 and WP_082484729.1) or (WP_056842654.1 and WP_056844790.1 and WP_056845188.1 and WP_082484729.1) or (WP_049861913.1 and WP_049861914.1 and WP_049861915.1 and WP_056844999.1 and WP_056845001.1) or (WP_049861913.1 and WP_049861914.1 and WP_049861915.1 and WP_056844999.1 and WP_056845002.1) or (WP_049861913.1 and WP_049861914.1 and WP_049861915.1 and WP_056844999.1 and WP_056845164.1). MetaNetX MNXR103190.
- ATP [cytosol] + H2O [cytosol] + L-Proline [periplasm] -> ADP [cytosol] + H+ [cytosol] + Phosphate [cytosol] + L-Proline [cytosol]. L-proline transport via ABC system (periplasm), encoded by WP_056843494.1 or (WP_043186305.1 and WP_049861800.1 and WP_056844928.1) or (WP_043186305.1 and WP_049861802.1 and WP_056844928.1) or (WP_049861732.1 and WP_049861747.1 and WP_056844445.1) or (WP_049861732.1 and WP_056843494.1 and WP_056844445.1) or (WP_049861817.1 and WP_056844939.1 and WP_056844940.1 and WP_056844941.1). Rhea 29815, 29816; MetaNetX MNXR103210.
- H+ [periplasm] + L-Proline [periplasm] -> H+ [cytosol] + L-Proline [cytosol]. L-proline reversible transport via proton symport (periplasm), encoded by WP_056843160.1 or WP_056844808.1. Rhea 28963, 28964; MetaNetX MNXR103211.
- Sodium [periplasm] + L-Proline [periplasm] -> Sodium [cytosol] + L-Proline [cytosol]. Na+/Proline-L symporter (periplasm), encoded by WP_056844636.1. Rhea 28967, 28968; MetaNetX MNXR103197.
- ATP [cytosol] + H2O [cytosol] + Putrescine [periplasm] -> ADP [cytosol] + H+ [cytosol] + Phosphate [cytosol] + Putrescine [cytosol]. Putrescine transport via ABC system (periplasm) (EC 3.6.3.31), encoded by WP_056842784.1 or WP_056843588.1 or (WP_056842742.1 and WP_056843244.1) or (WP_056842784.1 and WP_056843244.1) or (WP_049860264.1 and WP_049860266.1 and WP_162240092.1) or (WP_056842784.1 and WP_056843243.1 and WP_056843589.1) or (WP_049860264.1 and WP_049860266.1 and WP_049860543.1 and WP_162240092.1) or (WP_049860264.1 and WP_049860266.1 and WP_056842618.1 and WP_162240092.1) or (WP_049860264.1 and WP_049860266.1 and WP_056843693.1 and WP_162240092.1) or (WP_049860264.1 and WP_049860266.1 and WP_056844715.1 and WP_162240092.1) or (WP_049861595.1 and WP_056842783.1 and WP_056842784.1 and WP_056842785.1). Rhea 29995, 29996; MetaNetX MNXR103338.
- Ornithine [cytosol] + Putrescine [periplasm] <-> Ornithine [periplasm] + Putrescine [cytosol]. Putrescine/ornithine antiporter (periplasm), encoded by WP_056842918.1. Rhea 28827, 28828; MetaNetX MNXR103336.
- ATP [cytosol] + H2O [cytosol] + Ornithine [periplasm] -> ADP [cytosol] + H+ [cytosol] + Ornithine [cytosol] + Phosphate [cytosol]. Ornithine transport via ABC system (periplasm) (EC 3.6.3.21), encoded by (WP_049861472.1 and WP_049861474.1) or (WP_049861470.1 and WP_049861472.1 and WP_049861474.1) or (WP_049861638.1 and WP_049861639.1 and WP_056844502.1 and WP_056844503.1) or (WP_049862162.1 and WP_056843779.1 and WP_056843780.1 and WP_056843781.1). Rhea 29883, 29884; MetaNetX MNXR102222.
- H+ [periplasm] + Putrescine [periplasm] -> H+ [cytosol] + Putrescine [cytosol]. Putrescine transport in via proton symport, encoded by WP_056842918.1. Rhea 28891, 28892; MetaNetX MNXR103340.
- H+ [periplasm] + Pyruvate [periplasm] -> H+ [cytosol] + Pyruvate [cytosol]. Pyruvate reversible transport via proton symport (periplasm), encoded by WP_162240103.1. MetaNetX MNXR103385.
- Sodium [periplasm] + Pyruvate [periplasm] -> Sodium [cytosol] + Pyruvate [cytosol]. Pyruvate transport via sodium symport, encoded by WP_162240103.1. MetaNetX MNXR103387.
- P-methyltoluene [periplasm] -> P-methyltoluene [cytosol]. P methyltoluene passive diffusion, no gene assigned. MetaNetX MNXR103388.
- H+ [periplasm] + Quinate [periplasm] -> H+ [cytosol] + Quinate [cytosol]. Quinateproton symport transport, encoded by WP_049860144.1. MetaNetX MNXR103399.
- 3 Hydroxyphenylbutanoic acid [periplasm] <-> 3 Hydroxyphenylbutanoic acid [cytosol]. R 3 Hydroxyphenyl acid transport diffusion C40   periplasm, no gene assigned.
- 3 Hydroxy 7 phenylheptanoic acid [periplasm] <-> 3 Hydroxy 7 phenylheptanoic acid [cytosol]. R 3 Hydroxyphenyl acid transport diffusion C70   periplasm, no gene assigned.
- 3 Hydroxy 8 phenyloctanoic acid [periplasm] <-> 3 Hydroxy 8 phenyloctanoic acid [cytosol]. R 3 Hydroxyphenyl acid transport diffusion C80   periplasm, no gene assigned.
- ATP [cytosol] + H2O [cytosol] + D-Ribose [periplasm] -> ADP [cytosol] + H+ [cytosol] + Phosphate [cytosol] + D-Ribose [cytosol]. D-ribose transport via ABC system (periplasm) (EC 3.6.3.17), encoded by WP_056844027.1 or WP_056844028.1 or (WP_049859711.1 and WP_056844028.1) or (WP_049861171.1 and WP_056844028.1) or (WP_056843049.1 and WP_056843052.1 and WP_056843053.1 and WP_056843054.1). Rhea 29903, 29904; MetaNetX MNXR104034.
- ATP [cytosol] + H2O [cytosol] + Salmochelin-S4 [cytosol] -> ADP [cytosol] + H+ [cytosol] + Phosphate [cytosol] + Salmochelin-S4 [periplasm]. Salmochelin S4 transport via ABC system periplasm, encoded by WP_056843562.1 or WP_056844591.1. MetaNetX MNXR104260.
- Salmochelin-SX [periplasm] <-> Salmochelin-SX [cytosol]. Salmochelin SX facilitated transport periplasm, no gene assigned. MetaNetX MNXR104262.
- H+ [periplasm] + Shikimate [periplasm] -> H+ [cytosol] + Shikimate [cytosol]. Shikimate transport in via proton symport (periplasm), encoded by WP_049860144.1 or WP_056842969.1. Rhea 28971, 28972; MetaNetX MNXR104393.
- ATP [cytosol] + H2O [cytosol] + Sulfite [periplasm] -> ADP [cytosol] + H+ [cytosol] + Phosphate [cytosol] + Sulfite [cytosol]. Sulfite transport via ABC system (periplasm), encoded by WP_056843242.1 or (WP_049858759.1 and WP_049859008.1 and WP_056844569.1 and WP_056844570.1) or (WP_049859008.1 and WP_056844569.1 and WP_056844570.1 and WP_056844571.1). MetaNetX MNXR104458.
- Succinate [periplasm] <-> Succinate [cytosol]. Succinate transport via diffusion in (periplasm), no gene assigned.
- 2 H+ [periplasm] + Succinate [periplasm] -> 2 H+ [cytosol] + Succinate [cytosol]. Succinate transport via proton symport (2 H) (periplasm), encoded by WP_049859056.1 or WP_056842223.1. Rhea 29303, 29304; MetaNetX MNXR104620.
- Phosphoenolpyruvate [cytosol] + Sucrose [periplasm] -> Pyruvate [cytosol] + Sucrose 6-phosphate [cytosol]. Sucrose transport via PEP:Pyr  (periplasm), encoded by WP_049861579.1 and WP_056845019.1. MetaNetX MNXR104643.
- ATP [cytosol] + H2O [cytosol] + Sulfoacetate [periplasm] -> ADP [cytosol] + H+ [cytosol] + Phosphate [cytosol] + Sulfoacetate [cytosol]. Sulfoacetate transport via ABC system (periplasm), encoded by WP_056843346.1 or (WP_049859574.1 and WP_056843236.1) or (WP_056843343.1 and WP_056843346.1) or (WP_056843343.1 and WP_056844719.1) or (WP_049860279.1 and WP_056844723.1 and WP_056844724.1) or (WP_056842248.1 and WP_056843343.1 and WP_056843346.1) or (WP_056844718.1 and WP_056844719.1 and WP_056844720.1). MetaNetX MNXR104645.
- ATP [cytosol] + H2O [cytosol] + Taurine [periplasm] -> ADP [cytosol] + H+ [cytosol] + Phosphate [cytosol] + Taurine [cytosol]. Taurine transport via ABC system (periplasm) (EC 3.6.3.36), encoded by (WP_049859574.1 and WP_056843236.1) or (WP_049859574.1 and WP_056842279.1 and WP_056844723.1) or (WP_049860279.1 and WP_056844723.1 and WP_056844724.1) or (WP_056842279.1 and WP_056844723.1 and WP_056845125.1) or (WP_056844718.1 and WP_056844719.1 and WP_056844720.1). Rhea 14613, 14614; MetaNetX MNXR104732.
- Thiocyanate [periplasm] <-> Thiocyanate [cytosol]. Thiocyanate transport via diffusion  periplasm to periplasm, spontaneous (no gene).
- H+ [periplasm] + Thymidine [periplasm] -> H+ [cytosol] + Thymidine [cytosol]. Thymidine transport in via proton symport (periplasm), encoded by WP_056842622.1. Rhea 29955, 29956; MetaNetX MNXR104818.
- ATP [cytosol] + H2O [cytosol] + Thiamin [periplasm] -> ADP [cytosol] + H+ [cytosol] + Phosphate [cytosol] + Thiamin [cytosol]. Thiamine transport via ABC system (periplasm), encoded by WP_056843273.1. MetaNetX MNXR138862.
- 2 4 6 Trinitrotoluene [periplasm] -> 2 4 6 Trinitrotoluene [cytosol]. Trinitrotoluene transport via diffusion  periplasm to cytosol  irreversible, no gene assigned.
- H+ [periplasm] + Toluene [periplasm] -> H+ [cytosol] + Toluene [cytosol]. Toluene transport in via proton symport, no gene assigned. MetaNetX MNXR104916.
- Phosphoenolpyruvate [cytosol] + Trehalose [periplasm] -> Pyruvate [cytosol] + Alpha,alpha'-Trehalose 6-phosphate [cytosol]. Trehalose transport via PEP:Pyr PTS (periplasm) (EC 2.7.1.69), encoded by WP_056845019.1 or (WP_049861579.1 and WP_056845019.1). MetaNetX MNXR104931.
- H+ [periplasm] + Tetracycline [periplasm] -> H+ [cytosol] + Tetracycline [cytosol]. Tetracycline transport, no gene assigned.
- H+ [periplasm] + Uracil [periplasm] -> H+ [cytosol] + Uracil [cytosol]. Uracil transport in via proton symport (periplasm), encoded by WP_056842765.1 or WP_056844138.1. Rhea 29239, 29240; MetaNetX MNXR105148.
- Urea [periplasm] <-> Urea [cytosol]. Urea transport via facilitate diffusion (periplasm), encoded by WP_056843287.1. Rhea 32799, 32800; MetaNetX MNXR105156.
- H+ [periplasm] + Uridine [periplasm] -> H+ [cytosol] + Uridine [cytosol]. Uridine transport in via proton symport (periplasm), encoded by WP_056842622.1. Rhea 29951, 29952; MetaNetX MNXR105166.
- ATP [cytosol] + H2O [cytosol] + L-Valine [periplasm] -> ADP [cytosol] + H+ [cytosol] + Phosphate [cytosol] + L-Valine [cytosol]. L-valine transport via ABC system (periplasm), encoded by (WP_049861817.1 and WP_056844939.1 and WP_056844940.1 and WP_056844941.1) or (WP_056842610.1 and WP_056842611.1 and WP_056842613.1 and WP_056843878.1) or (WP_056842611.1 and WP_056843876.1 and WP_056843877.1 and WP_056843878.1) or (WP_049862014.1 and WP_049862016.1 and WP_049862017.1 and WP_049862098.1 and WP_056844361.1) or (WP_049862196.1 and WP_049862199.1 and WP_056843803.1 and WP_056843804.1 and WP_056843805.1) or (WP_056842609.1 and WP_056842610.1 and WP_056842611.1 and WP_056842613.1 and WP_056843878.1). Rhea 29803, 29804; MetaNetX MNXR105187.
- H+ [periplasm] + L-Valine [periplasm] -> H+ [cytosol] + L-Valine [cytosol]. L-valine reversible transport via proton symport (periplasm), encoded by WP_056842220.1. MetaNetX MNXR105188.
- H+ [periplasm] + Vanillate [periplasm] -> H+ [cytosol] + Vanillate [cytosol]. Vanillateproton symport transport, encoded by WP_056844644.1. MetaNetX MNXR105192.
- H+ [periplasm] + Xanthine [periplasm] -> H+ [cytosol] + Xanthine [cytosol]. Xanthine transport in via proton symport (periplasm), encoded by WP_056842765.1 or WP_056844138.1. Rhea 29663, 29664; MetaNetX MNXR105227.
- Xanthine [periplasm] <-> Xanthine [cytosol]. Xanthine reversible transport (periplasm), no gene assigned. MetaNetX MNXR105226.
- H+ [periplasm] + Xanthosine [periplasm] -> H+ [cytosol] + Xanthosine [cytosol]. Xanthosine transport via proton symport (periplasm), encoded by WP_056842622.1. Rhea 28939, 28940; MetaNetX MNXR105246.
- H+ [periplasm] + Potassium [periplasm] + Zinc [cytosol] -> H+ [cytosol] + Potassium [cytosol] + Zinc [periplasm]. Zinc transport out via antiport (periplasm), encoded by WP_056842640.1 or WP_056844564.1. MetaNetX MNXR105279.
- 4-Hydroxybenzoate [cytosol] + H+ [periplasm] -> 4-Hydroxybenzoate [periplasm] + H+ [cytosol]. 4-hydroxybenzoate transport out via antiporter, encoded by WP_056844589.1 and WP_056844590.1.
- 4-Hydroxybenzoate [periplasm] + H+ [periplasm] -> 4-Hydroxybenzoate [cytosol] + H+ [cytosol]. UHBZ1t LPAREN pp RPAREN, encoded by WP_056845090.1. MetaNetX MNXR105109.
- L-Alanine [periplasm] + ATP [cytosol] + H2O [cytosol] -> ADP [cytosol] + L-Alanine [cytosol] + H+ [cytosol] + Phosphate [cytosol]. L-alanine transport via ABC system (periplasm), encoded by (WP_056842610.1 and WP_056842611.1 and WP_056842613.1 and WP_056843878.1) or (WP_049862196.1 and WP_049862199.1 and WP_056843803.1 and WP_056843804.1 and WP_056843805.1) or (WP_056842609.1 and WP_056842610.1 and WP_056842611.1 and WP_056842613.1 and WP_056843878.1). MetaNetX MNXR95703.
- L-Alanine [cytosol] -> L-Alanine [periplasm]. L-alanine export via facilited diffusion, no gene assigned.
- L-Alanine [periplasm] + Sodium [periplasm] -> L-Alanine [cytosol] + Sodium [cytosol]. L-alanine transport in via sodium symport (periplasm), encoded by WP_049860399.1. Rhea 29283, 29284; MetaNetX MNXR95692.
- L-Arabinose [periplasm] + ATP [cytosol] + H2O [cytosol] -> ADP [cytosol] + L-Arabinose [cytosol] + H+ [cytosol] + Phosphate [cytosol]. L-arabinose transport via ABC system (periplasm) (EC 3.6.3.17), encoded by WP_043189427.1 and WP_056842758.1 and WP_056842759.1. MetaNetX MNXR95935.
- L-Arabinose [cytosol] + H+ [periplasm] -> L-Arabinose [periplasm] + H+ [cytosol]. L-arabinose transport via proton antiport (periplasm), encoded by WP_056843298.1 or WP_056844683.1. MetaNetX MNXR95937.
- L-Arginine [periplasm] + ATP [cytosol] + H2O [cytosol] -> ADP [cytosol] + L-Arginine [cytosol] + H+ [cytosol] + Phosphate [cytosol]. L-arginine transport via ABC system (periplasm) (EC 3.6.3.21), encoded by WP_056842965.1 or WP_056844526.1 or (WP_049859262.1 and WP_049860425.1) or (WP_049861472.1 and WP_049861474.1) or (WP_049861470.1 and WP_049861472.1 and WP_049861474.1) or (WP_049861817.1 and WP_056844939.1 and WP_056844940.1 and WP_056844941.1) or (WP_049862162.1 and WP_056843779.1 and WP_056843780.1 and WP_056843781.1). Rhea 29879, 29880; MetaNetX MNXR95952.
- L-Arginine [cytosol] + H+ [periplasm] -> L-Arginine [periplasm] + H+ [cytosol]. L-arginine transport out via proton antiport (cytoplasm to periplasm), encoded by WP_056845075.1. MetaNetX MNXR95954.
- ATP [cytosol] + Choline [periplasm] + H2O [cytosol] -> ADP [cytosol] + Choline [cytosol] + H+ [cytosol] + Phosphate [cytosol]. Choline transport via ABC system (periplasm), encoded by (WP_043186305.1 and WP_049861800.1 and WP_056844928.1) or (WP_043186305.1 and WP_049861802.1 and WP_056844928.1) or (WP_043192362.1 and WP_056844665.1 and WP_056844666.1). Rhea 38715, 38716; MetaNetX MNXR96691.
- Choline [cytosol] + H+ [periplasm] -> Choline [periplasm] + H+ [cytosol]. Choline transport via proton antiport (periplasm), encoded by WP_049862455.1.
- Choline [periplasm] + Sodium [periplasm] -> Choline [cytosol] + Sodium [cytosol]. Choline  sodium cotransport, encoded by WP_122741787.1 or WP_177331308.1.
- ATP [cytosol] + D-Carnitine [periplasm] + H2O [cytosol] -> ADP [cytosol] + D-Carnitine [cytosol] + H+ [cytosol] + Phosphate [cytosol]. D-carnitine transport via ABC system (periplasm), encoded by (WP_049861732.1 and WP_049861747.1 and WP_056844445.1) or (WP_049861732.1 and WP_056843494.1 and WP_056844445.1). MetaNetX MNXR96902.
- D-Carnitine [cytosol] + L-Carnitine [periplasm] -> D-Carnitine [periplasm] + L-Carnitine [cytosol]. L-carnitine/D-carnitine antiporter (periplasm), no gene assigned. MetaNetX MNXR96909.
- D-Carnitine [periplasm] + H+ [periplasm] -> D-Carnitine [cytosol] + H+ [cytosol]. D-carnitine outward transport (H+ antiport), encoded by WP_056843160.1 or WP_056844808.1. MetaNetX MNXR96903.
- ATP [cytosol] + Chromate [periplasm] + H2O [cytosol] -> ADP [cytosol] + Chromate [cytosol] + H+ [cytosol] + Phosphate [cytosol]. Chromate transport via ABC system (periplasm), encoded by WP_056843242.1 or (WP_049858759.1 and WP_049859008.1 and WP_056844569.1 and WP_056844570.1) or (WP_049859008.1 and WP_056844569.1 and WP_056844570.1 and WP_056844571.1). MetaNetX MNXR96912.
- Chromate [cytosol] + H+ [periplasm] -> Chromate [periplasm] + H+ [cytosol]. Chromate transport out via proton antiport (cytoplasm to periplasm), encoded by WP_056843733.1. MetaNetX MNXR96913.
- ATP [cytosol] + L-Cysteine [cytosol] + H2O [cytosol] -> ADP [cytosol] + L-Cysteine [periplasm] + H+ [cytosol] + Phosphate [cytosol]. L-cysteine export via ABC system (cytoplasm to periplasm) (EC 3.6.3.21), encoded by WP_056844414.1 or WP_056844591.1 or (WP_056843562.1 and WP_056844414.1) or (WP_056844414.1 and WP_056844591.1). Rhea 29783, 29784; MetaNetX MNXR97026.
- ATP [cytosol] + L-Cysteine [periplasm] + H2O [cytosol] -> ADP [cytosol] + L-Cysteine [cytosol] + H+ [cytosol] + Phosphate [cytosol]. L-cysteine uptake via ABC system (periplasm) (EC 3.6.3.21), encoded by (WP_049860253.1 and WP_049861617.1 and WP_056844707.1) or (WP_049860253.1 and WP_056844707.1 and WP_122742938.1). Rhea 29783, 29784; MetaNetX MNXR97025.
- L-Cysteine [cytosol] -> L-Cysteine [periplasm]. L-cysteine export via facilitated transport, encoded by WP_056843291.1 or WP_056843659.1 or WP_056844294.1 or WP_090357912.1. Rhea 29655, 29656; MetaNetX MNXR97029.
- D Arabinose [periplasm] + ATP [cytosol] + H2O [cytosol] -> ADP [cytosol] + D Arabinose [cytosol] + H+ [cytosol] + Phosphate [cytosol]. D-arabinose transport via ABC system (periplasm), encoded by WP_043189427.1 and WP_056842758.1 and WP_056842759.1. MetaNetX MNXR95934.
- D Arabinose [cytosol] + H+ [periplasm] -> D Arabinose [periplasm] + H+ [cytosol]. D-arabinose transport via proton antiport (periplasm), encoded by WP_056844683.1. MetaNetX MNXR97149.
- Fe2+ [periplasm] + GTP [cytosol] + H2O [cytosol] -> Fe2+ [cytosol] + GDP [cytosol] + H+ [cytosol] + Phosphate [cytosol]. Iron (II) transport via ABC system (GTP) (periplasm), encoded by WP_049861182.1 or WP_056845138.1. MetaNetX MNXR99502.
- Fe2+ [cytosol] + H+ [periplasm] + Potassium [periplasm] -> Fe2+ [periplasm] + H+ [cytosol] + Potassium [cytosol]. Iron(II) transport out via antiport (periplasm), encoded by WP_056844564.1. MetaNetX MNXR99507.
- Formate [periplasm] + H+ [periplasm] -> Formate [cytosol] + H+ [cytosol]. Formate transport via proton symport (uptake only, periplasm), encoded by WP_056844273.1. MetaNetX MNXR99621.
- Formate [cytosol] + Oxalate [periplasm] <-> Formate [periplasm] + Oxalate [cytosol]. Oxalate:Formate antiporter (periplasm), encoded by WP_049861646.1. MetaNetX MNXR102242.
- ATP [cytosol] + Glycine betaine [periplasm] + H2O [cytosol] -> ADP [cytosol] + Glycine betaine [cytosol] + H+ [cytosol] + Phosphate [cytosol]. Glycine betaine transport via ABC system (periplasm), encoded by (WP_043186305.1 and WP_049861800.1 and WP_056844928.1) or (WP_043186305.1 and WP_049861802.1 and WP_056844928.1) or (WP_043192362.1 and WP_049861481.1 and WP_056844666.1) or (WP_043192362.1 and WP_056844665.1 and WP_056844666.1) or (WP_049861732.1 and WP_049861747.1 and WP_056844445.1). Rhea 32783, 32784; MetaNetX MNXR100314.
- Glycine betaine [cytosol] + H+ [periplasm] -> Glycine betaine [periplasm] + H+ [cytosol]. Glycine betaine transport via proton antiport (periplasm), encoded by WP_049862455.1.
- Glycine betaine [periplasm] + H+ [periplasm] -> Glycine betaine [cytosol] + H+ [cytosol]. Glycine betaine transport via proton symport (periplasm), encoded by WP_056843160.1. MetaNetX MNXR100315.
- Glycine betaine [periplasm] + Sodium [periplasm] -> Glycine betaine [cytosol] + Sodium [cytosol]. Betaine transport  sodium symport, encoded by WP_122741787.1 or WP_177331308.1.
- Guanosine [periplasm] + H+ [periplasm] -> Guanosine [cytosol] + H+ [cytosol]. Guanosine transport in via proton symport (periplasm), encoded by WP_056842622.1. MetaNetX MNXR100434.
- Guanosine [cytosol] + H+ [periplasm] -> Guanosine [periplasm] + H+ [cytosol]. Guanosine transport out via proton antiport (periplasm), encoded by WP_056842475.1.
- ATP [cytosol] + Reduced glutathione [cytosol] + H2O [cytosol] -> ADP [cytosol] + Reduced glutathione [periplasm] + H+ [cytosol] + Phosphate [cytosol]. Glutathione export via ABC system (cytoplasm to periplasm), encoded by WP_056843203.1 or WP_056844414.1 or WP_056844591.1 or (WP_056843562.1 and WP_056844414.1) or (WP_056844414.1 and WP_056844591.1). Rhea 29787, 29788; MetaNetX MNXR100447.
- ATP [cytosol] + Reduced glutathione [periplasm] + H2O [cytosol] -> ADP [cytosol] + Reduced glutathione [cytosol] + H+ [cytosol] + Phosphate [cytosol]. Reduced glutathione via ABC system (periplasm), encoded by (WP_056842439.1 and WP_056843345.1 and WP_082484379.1) or (WP_056842654.1 and WP_056842656.1 and WP_082484379.1) or (WP_056842435.1 and WP_056842654.1 and WP_056843396.1 and WP_082484379.1) or (WP_056842439.1 and WP_056842654.1 and WP_056843396.1 and WP_082484379.1) or (WP_056842439.1 and WP_056843345.1 and WP_056843396.1 and WP_082484379.1). Rhea 29787, 29788; MetaNetX MNXR100448.
- H+ [periplasm] + L-Homoserine [cytosol] -> H+ [cytosol] + L-Homoserine [periplasm]. L-homoserineserine efflux via proton symport, encoded by WP_049860307.1 or WP_056843488.1. Rhea 29003, 29004; MetaNetX MNXR100676.
- H+ [periplasm] + L-Homoserine [periplasm] -> H+ [cytosol] + L-Homoserine [cytosol]. L homoserine via proton symport, no gene assigned.
- H+ [periplasm] + Inosine [periplasm] -> H+ [cytosol] + Inosine [cytosol]. Inosine transport in via proton symport (periplasm), encoded by WP_056842622.1. Rhea 29963, 29964; MetaNetX MNXR100850.
- H+ [periplasm] + Inosine [cytosol] -> H+ [cytosol] + Inosine [periplasm]. Inosine transport out via proton antiport (perisplasm), encoded by WP_056842475.1.
- ATP [cytosol] + H2O [cytosol] + L-Leucine [periplasm] -> ADP [cytosol] + H+ [cytosol] + L-Leucine [cytosol] + Phosphate [cytosol]. L-leucine transport via ABC system (periplasm), encoded by (WP_049861817.1 and WP_056844939.1 and WP_056844940.1 and WP_056844941.1) or (WP_056842609.1 and WP_056842610.1 and WP_056842611.1 and WP_056843878.1) or (WP_056842610.1 and WP_056842611.1 and WP_056842613.1 and WP_056843878.1) or (WP_056842611.1 and WP_056843876.1 and WP_056843877.1 and WP_056843878.1) or (WP_049862014.1 and WP_049862016.1 and WP_049862017.1 and WP_049862098.1 and WP_056844361.1) or (WP_049862196.1 and WP_049862199.1 and WP_056843803.1 and WP_056843804.1 and WP_056843805.1) or (WP_056842609.1 and WP_056842610.1 and WP_056842611.1 and WP_056842613.1 and WP_056843878.1). Rhea 29807, 29808; MetaNetX MNXR101054.
- H+ [periplasm] + L-Leucine [cytosol] -> H+ [cytosol] + L-Leucine [periplasm]. L-leucine transport out via proton antiport (periplasm), encoded by WP_056844975.1.
- H+ [periplasm] + L-Leucine [periplasm] -> H+ [cytosol] + L-Leucine [cytosol]. L-leucine reversible transport via proton symport (periplasm), encoded by WP_056842220.1. MetaNetX MNXR101055.
- ATP [cytosol] + H2O [cytosol] + L-Lysine [periplasm] -> ADP [cytosol] + H+ [cytosol] + L-Lysine [cytosol] + Phosphate [cytosol]. L-lysine transport via ABC system (periplasm) (EC 3.6.3.21), encoded by (WP_049859262.1 and WP_049860425.1) or (WP_049859830.1 and WP_056842966.1) or (WP_049861472.1 and WP_049861474.1) or (WP_049861470.1 and WP_049861472.1 and WP_049861474.1) or (WP_049861638.1 and WP_049861639.1 and WP_056844502.1 and WP_056844503.1) or (WP_049862162.1 and WP_056843779.1 and WP_056843780.1 and WP_056843781.1). Rhea 29887, 29888; MetaNetX MNXR101265.
- H+ [periplasm] + L-Lysine [cytosol] -> H+ [cytosol] + L-Lysine [periplasm]. L-lysine transport out via proton antiport (cytoplasm to periplasm), encoded by WP_056844587.1 or WP_056845075.1 or WP_201782773.1. MetaNetX MNXR101267.
- H+ [periplasm] + Melibiose [periplasm] -> H+ [cytosol] + Melibiose [cytosol]. Melibiose transport in via symport (periplasm), no gene assigned. MetaNetX MNXR138587.
- H+ [periplasm] + Melibiose [cytosol] -> H+ [cytosol] + Melibiose [periplasm]. Melibiose transport in via antiport (periplasm), encoded by WP_056843298.1 or WP_056844683.1. MetaNetX MNXR138588.
- ATP [cytosol] + H2O [cytosol] + L-Methionine [periplasm] -> ADP [cytosol] + H+ [cytosol] + L-Methionine [cytosol] + Phosphate [cytosol]. L-methionine transport via ABC system (periplasm), encoded by WP_056844468.1 or (WP_049860507.1 and WP_056844884.1 and WP_056844885.1) or (WP_049861569.1 and WP_056844562.1 and WP_056844563.1) or (WP_049861817.1 and WP_056844939.1 and WP_056844940.1 and WP_056844941.1). Rhea 29779, 29780; MetaNetX MNXR101489.
- H+ [periplasm] + L-Methionine [cytosol] -> H+ [cytosol] + L-Methionine [periplasm]. L-methionine tranport out via proton antiport (periplasm), encoded by WP_056844975.1.
- H+ [periplasm] + L-Phenylalanine [periplasm] -> H+ [cytosol] + L-Phenylalanine [cytosol]. L-phenylalanine reversible transport via proton symport (periplasm), encoded by WP_056843782.1 or WP_056843784.1 or WP_056845006.1. Rhea 28923, 28924; MetaNetX MNXR102635.
- L-Phenylalanine [cytosol] -> L-Phenylalanine [periplasm]. L-phenylalanine transport out (periplasm), no gene assigned.
- H+ [periplasm] + L-Serine [periplasm] -> H+ [cytosol] + L-Serine [cytosol]. L-serine reversible transport via proton symport (periplasm), encoded by WP_056842550.1. Rhea 28887, 28888; MetaNetX MNXR104352.
- L-Serine [cytosol] -> L-Serine [periplasm]. L-serine export via facilitated transport, encoded by WP_056844294.1.
- ATP [cytosol] + H2O [cytosol] + Spermidine [periplasm] -> ADP [cytosol] + H+ [cytosol] + Phosphate [cytosol] + Spermidine [cytosol]. Spermidine transport via ABC system (periplasm) (EC 3.6.3.31), encoded by WP_056843588.1 or (WP_056842784.1 and WP_056843243.1 and WP_056843589.1) or (WP_049861595.1 and WP_056842783.1 and WP_056842784.1 and WP_056842785.1). Rhea 29999, 30000; MetaNetX MNXR104494.
- H+ [periplasm] + Spermidine [cytosol] -> H+ [cytosol] + Spermidine [periplasm]. Spermidine transport out via proton antiport (periplasm), encoded by WP_056843143.1. Rhea 28735, 28736; MetaNetX MNXR104497.
- ATP [cytosol] + H2O [cytosol] + L-Threonine [periplasm] -> ADP [cytosol] + H+ [cytosol] + Phosphate [cytosol] + L-Threonine [cytosol]. L-threonine transport via ABC system (periplasm), encoded by (WP_056842610.1 and WP_056842611.1 and WP_056842613.1 and WP_056843878.1) or (WP_049862196.1 and WP_049862199.1 and WP_056843803.1 and WP_056843804.1 and WP_056843805.1) or (WP_056842609.1 and WP_056842610.1 and WP_056842611.1 and WP_056842613.1 and WP_056843878.1). MetaNetX MNXR104849.
- H+ [periplasm] + L-Threonine [cytosol] -> H+ [cytosol] + L-Threonine [periplasm]. L-threonine efflux transport via proton antiport (periplasm), encoded by WP_056843488.1 or WP_056844147.1. Rhea 28995, 28996; MetaNetX MNXR104851.
- H+ [periplasm] + L-Tryptophan [periplasm] -> H+ [cytosol] + L-Tryptophan [cytosol]. L-tryptophan reversible transport via proton symport (periplasm), encoded by WP_056843782.1 or WP_056845006.1. Rhea 28879, 28880; MetaNetX MNXR104950.
- L-Tryptophan [cytosol] -> L-Tryptophan [periplasm]. L-tryptophan transport out (periplasm), no gene assigned.
- H+ [periplasm] + L-Tyrosine [periplasm] -> H+ [cytosol] + L-Tyrosine [cytosol]. L-tyrosine reversible transport via proton symport (periplasm), encoded by WP_056843782.1 or WP_056843784.1 or WP_056845006.1. Rhea 28875, 28876; MetaNetX MNXR105003.
- L-Tyrosine [cytosol] -> L-Tyrosine [periplasm]. L-tyrosine transport out (periplasm), no gene assigned.